123 (SBRG/bigg_models): Reactions with no subsystem
Organism: an organism or community that the file does not name
13 reactions and 9 genes.

1. Ec_biomass_iJO1366_WT_53p95M
   0.246506 L-Threonine [cytosol] + 0.209121 GTP [cytosol] + 0.133993 L-Tyrosine [cytosol] + 0.000223 S-Adenosyl-L-methionine [cytosol] + 0.000223 Thiamine diphosphate [cytosol] + 0.000279 Acetyl-CoA [cytosol] + 0.009618 phosphatidylethanolamine (dihexadec-9enoyl, n-C16:1) [cytosol] + 0.000223 Pyridoxal 5'-phosphate [cytosol] + 0.000307 nickel [cytosol] + 0.000223 FAD [cytosol] + 0.000223 Menaquinol 8 [cytosol] + 0.209684 L-Serine [cytosol] + 4.5e-05 NADH [cytosol] + 0.003805 Phosphatidylglycerol (dihexadec-9-enoyl, n-C16:1) [periplasm] + 0.18569 potassium [cytosol] + 5.5e-05 Undecaprenyl diphosphate [cytosol] + 0.000223 5,10-Methylenetetrahydrofolate [cytosol] + 0.000324 Zinc [cytosol] + 0.025612 dCTP [cytosol] + 0.031798 phosphatidylethanolamine (dihexadecanoyl, n-C16:0) [periplasm] + 0.03327 Putrescine [cytosol] + 0.005707 Phosphatidylglycerol (dihexadecanoyl, n-C16:0) [cytosol] + 0.055234 L-Tryptophan [cytosol] + 0.004952 Chloride [cytosol] + 0.282306 L-Isoleucine [cytosol] + 0.333448 L-Lysine [cytosol] + 0.234232 L-Aspartate [cytosol] + 0.000112 NADP+ [cytosol] + 0.001345 two linked disacharide tripeptide murein units (uncrosslinked, middle of chain) [periplasm] + 0.000223 2-Demethylmenaquinol 8 [cytosol] + 9.8e-05 Succinyl-CoA [cytosol] + 0.000116 bis-molybdopterin guanine dinucleotide [cytosol] + 0.004892 Phosphatidylglycerol (dihexadecanoyl, n-C16:0) [periplasm] + 2.5e-05 [2Fe-2S] iron-sulfur cluster [cytosol] + 7e-06 Molybdate [cytosol] + 0.000223 Riboflavin [cytosol] + 0.000223 Enterochelin [cytosol] + 54.12 ATP [cytosol] + 0.000223 Protoheme [cytosol] + 0.000335 NADPH [cytosol] + 0.000223 chorismate [cytosol] + 0.000223 10-Formyltetrahydrofolate [cytosol] + 0.214798 L-Proline [cytosol] + 0.088988 L-Cysteine [cytosol] + 0.024805 dATP [cytosol] + 0.000223 Reduced glutathione [cytosol] + 0.004439 Phosphatidylglycerol (dihexadec-9-enoyl, n-C16:1) [cytosol] + 0.012747 phosphatidylethanolamine (dioctadec-11-enoyl, n-C18:1) [periplasm] + 0.000658 Mn2+ [cytosol] + 0.012366 phosphatidylethanolamine (dihexadecanoyl, n-C16:0) [cytosol] + 2.4e-05 Co2+ [cytosol] + 0.255712 L-Glutamate [cytosol] + 0.002288 Phosphatidylglycerol (dioctadec-11-enoyl, n-C18:1) [cytosol] + 0.411184 L-Valine [cytosol] + 7e-06 molybdopterin guanine dinucleotide [cytosol] + 0.000223 5-Methyltetrahydrofolate [cytosol] + 0.001961 Phosphatidylglycerol (dioctadec-11-enoyl, n-C18:1) [periplasm] + 0.001787 NAD+ [cytosol] + 0.000673 three disacharide linked murein units (tetrapeptide crosslinked tetrapeptide (A2pm->D-ala) & tetrapeptide corsslinked tetrapeptide (A2pm->D-ala)) (middle of chain) [periplasm] + 0.149336 L-Methionine [cytosol] + 0.005381 two linked disacharide tetrapeptide murein units (uncrosslinked, middle of chain) [periplasm] + 0.005448 two disacharide linked murein units, tetrapeptide corsslinked tetrapeptide (A2pm->D-ala) (middle of chain) [periplasm] + 0.129799 CTP [cytosol] + 0.140101 UTP [cytosol] + 0.000605 two disacharide linked murein units, tripeptide crosslinked tetrapeptide (A2pm->D-ala) (middle of chain) [periplasm] + 0.000248 [4Fe-4S] iron-sulfur cluster [cytosol] + 0.008151 core oligosaccharide lipid A [extracellular] + 0.255712 L-Glutamine [cytosol] + 0.499149 L-Alanine [cytosol] + 0.006744 Spermidine [cytosol] + 0.00118 cardiolipin (tetraoctadec-11-enoyl, n-C18:1) [periplasm] + 0.000168 CoA [cytosol] + 0.025612 dGTP [cytosol] + 0.002944 cardiolipin (tetrahexadecanoyl, n-C16:0) [periplasm] + 0.180021 L-Phenylalanine [cytosol] + 0.000223 Ubiquinol-8 [cytosol] + 7e-06 molybdopterin cytosine dinucleotide [cytosol] + 0.024805 dTTP [cytosol] + 0.004952 Calcium [cytosol] + 3e-06 lipoate (protein bound) [cytosol] + 0.000223 Adenosylcobalamin [cytosol] + 2e-06 Biotin [cytosol] + 0.000223 Siroheme [cytosol] + 0.000223 5,6,7,8-Tetrahydrofolate [cytosol] + 48.7529 H2O [cytosol] + 0.437778 L-Leucine [cytosol] + 0.234232 L-Asparagine [cytosol] + 0.007428 Fe3+ [cytosol] + 0.006388 Fe2+ [cytosol] + 0.28742 L-Arginine [cytosol] + 0.012379 Ammonium [cytosol] + 0.000674 Cu2+ [cytosol] + 0.595297 Glycine [cytosol] + 0.008253 magnesium [cytosol] + 0.004126 Sulfate [cytosol] + 0.092056 L-Histidine [cytosol] + 0.000223 Heme O [cytosol] + 0.004957 phosphatidylethanolamine (dioctadec-11-enoyl, n-C18:1) [cytosol] + 0.024732 phosphatidylethanolamine (dihexadec-9enoyl, n-C16:1) [periplasm] + 0.00229 cardiolipin (tetrahexadec-9-enoyl, n-C16:1) [periplasm] + 0.154187 Glycogen [cytosol] + 3.1e-05 Malonyl-CoA [cytosol] => 53.95 H+ [cytosol] + 0.749831 Diphosphate [cytosol] + 53.9459 Phosphate [cytosol] + 53.95 ADP [cytosol]

2. Ec_biomass_iJO1366_core_53p95M
   0.253687 L-Threonine [cytosol] + 0.215096 GTP [cytosol] + 0.000223 S-Adenosyl-L-methionine [cytosol] + 0.000223 Thiamine diphosphate [cytosol] + 0.054154 phosphatidylethanolamine (dihexadec-9enoyl, n-C16:1) [cytosol] + 0.017868 phosphatidylethanolamine (dihexadecanoyl, n-C16:0) [cytosol] + 0.000323 nickel [cytosol] + 0.000223 FAD [cytosol] + 0.215792 L-Serine [cytosol] + 0.005205 Chloride [cytosol] + 0.450531 L-Leucine [cytosol] + 0.000223 5,10-Methylenetetrahydrofolate [cytosol] + 0.000341 Zinc [cytosol] + 0.027017 dCTP [cytosol] + 0.056843 L-Tryptophan [cytosol] + 5.5e-05 Undecaprenyl diphosphate [cytosol] + 0.153686 L-Methionine [cytosol] + 0.343161 L-Lysine [cytosol] + 0.241055 L-Aspartate [cytosol] + 0.000447 NADP+ [cytosol] + 0.000122 bis-molybdopterin guanine dinucleotide [cytosol] + 7e-06 Molybdate [cytosol] + 0.000223 Riboflavin [cytosol] + 54.1248 ATP [cytosol] + 0.000223 Protoheme [cytosol] + 0.137896 L-Tyrosine [cytosol] + 0.000223 10-Formyltetrahydrofolate [cytosol] + 0.221055 L-Proline [cytosol] + 0.09158 L-Cysteine [cytosol] + 0.000223 Pyridoxal 5'-phosphate [cytosol] + 2e-06 Biotin [cytosol] + 0.423162 L-Valine [cytosol] + 0.001831 NAD+ [cytosol] + 0.000691 Mn2+ [cytosol] + 0.290529 L-Isoleucine [cytosol] + 0.133508 CTP [cytosol] + 0.00026 [4Fe-4S] iron-sulfur cluster [cytosol] + 0.26316 L-Glutamine [cytosol] + 0.513689 L-Alanine [cytosol] + 0.026166 dATP [cytosol] + 2.5e-05 Co2+ [cytosol] + 0.000576 CoA [cytosol] + 0.027017 dGTP [cytosol] + 0.185265 L-Phenylalanine [cytosol] + 2.6e-05 [2Fe-2S] iron-sulfur cluster [cytosol] + 0.026166 dTTP [cytosol] + 0.26316 L-Glutamate [cytosol] + 0.144104 UTP [cytosol] + 0.000223 Siroheme [cytosol] + 0.000223 5,6,7,8-Tetrahydrofolate [cytosol] + 48.6015 H2O [cytosol] + 0.195193 potassium [cytosol] + 0.241055 L-Asparagine [cytosol] + 0.007808 Fe3+ [cytosol] + 0.006715 Fe2+ [cytosol] + 0.295792 L-Arginine [cytosol] + 0.013013 Ammonium [cytosol] + 0.000709 Cu2+ [cytosol] + 0.612638 Glycine [cytosol] + 0.008675 magnesium [cytosol] + 0.004338 Sulfate [cytosol] + 0.094738 L-Histidine [cytosol] + 0.000223 2-Octaprenyl-6-hydroxyphenol [cytosol] + 0.013894 two disacharide linked murein units, pentapeptide crosslinked tetrapeptide (A2pm->D-ala) (middle of chain) [periplasm] + 0.02106 phosphatidylethanolamine (dihexadec-9enoyl, n-C16:1) [periplasm] + 0.005205 Calcium [cytosol] + 0.019456 KDO(2)-lipid IV(A) [extracellular] + 0.045946 phosphatidylethanolamine (dihexadecanoyl, n-C16:0) [periplasm] => 53.95 H+ [cytosol] + 53.9457 Phosphate [cytosol] + 53.95 ADP [cytosol] + 0.773903 Diphosphate [cytosol]

3. UDP-N-acetylglucosamine 4-epimerase, EC 5.1.3.2, 5.1.3.7
   UDP-N-acetyl-D-glucosamine => UDP-N-acetyl-D-galactosamine  (cytosol)
   Genes: gne

4. N-Acetylneuraminate pyruvate-lyase, EC 2.5.1.56
   Phosphoenolpyruvate + N-Acetyl-D-mannosamine + H2O => Phosphate + N-Acetylneuraminate  (cytosol)
   Genes: EC55989_2295

5. CTP:N-acylneuraminate cytidylyltransferase, EC 2.7.7.43
   CTP + N-Acetylneuraminate => Diphosphate + CMP-N-acetylneuraminate  (cytosol)
   Genes: EC55989_2294

6. FFSDr
   H2O + Sucrose 6-phosphate => D-Glucose 6-phosphate + D-Fructose  (cytosol)
   Genes: EC55989_2656

7. Glucosyltransferase III (LPS core synthesis)
   glucosyl-galactosyl-glucosyl-inner core oligosaccharide lipid A + UDPglucose => glucosyl-glucosyl-galactosyl-glucosyl-inner core oligosaccharide lipid A + H+ + UDP  (cytosol)
   Genes: EC55989_4091

8. URFGTT, EC 2.1.1.163, 2.1.1.201
   S-Adenosyl-L-methionine + 2-Octaprenyl-6-methoxy-1,4-benzoquinone => 2-Octaprenyl-3-methyl-6-methoxy-1,4-benzoquinone + S-Adenosyl-L-homocysteine + H+  (cytosol)
   Genes: EC55989_4310

9. Raffinose hydrolyzing enzyme, EC 3.2.1.26
   Raffinose + H2O => D-Fructose + Melibiose  (cytosol)
   Genes: EC55989_2656

10. UDP N acetylglucosamine 4 epimerase, EC 5.1.3.2, 5.1.3.7
   UDP-N-acetyl-D-glucosamine => UDP-N-acetyl-D-galactosamine  (cytosol)
   Genes: EC55989_2298

11. (S)-Malate:(acceptor) oxidoreductase, EC 1.1.5.4
   FAD + L-Malate => Oxaloacetate + FADH2  (cytosol)
   Genes: EC55989_2465

12. S-adenosylmethione:2-demethylmenaquinone methyltransferase
   2-Demethylmenaquinone 8 + S-Adenosyl-L-methionine => S-Adenosyl-L-homocysteine + Menaquinone 8 + H+  (cytosol)
   Genes: EC55989_4310

13. Cellobiose transport via PEP:Pyr PTS
   Phosphoenolpyruvate [cytosol] + cellobiose [extracellular] => 6-Phospho-beta-D-glucosyl-(1,4)-D-glucose [cytosol] + Pyruvate [periplasm]
   Genes: EC55989_1672